Naphthalene degradation in Klebsiella pneumoniae subsp pneumoniae KPNIH5
Subsystem of AGORA2 Klebsiella pneumoniae subsp pneumoniae KPNIH5, a genome-scale metabolic model of Klebsiella pneumoniae subsp pneumoniae KPNIH5, version 2.01. It holds 5 reactions and 3 genes.
Reactions are grouped by the subsystem they have in other AGORA2 strains.

1. salicylate,NADH:oxygen oxidoreductase, EC 1.14.13.1
   4-Hydroxymethylsalicylate + 2 proton + Nicotinamide adenine dinucleotide - reduced + O2 => 4-Hydroxymethylcatechol + Carbon dioxide + Water + Nicotinamide adenine dinucleotide  (cytoplasm)
   Genes: KPNIH5_RS17610

2. salicylate,NADH:oxygen oxidoreductase, EC 1.14.13.1
   2 proton + m-Cresotic acid + Nicotinamide adenine dinucleotide - reduced + O2 => 4-Methylcatechol + Carbon dioxide + Water + Nicotinamide adenine dinucleotide  (cytoplasm)
   Genes: KPNIH5_RS17610

3. Spore photoproduct lyase (EC 4.1.99.-)
   2-Methylnaphthalene + Fumarate => Naphthyl-2-methyl-succinic acid  (cytoplasm)
   Genes: WP_002916855.1

4. Acetyl-CoA:acetoacetyl-CoA transferase, alpha subunit (EC 2.8.3.8), EC 2.8.3.-
   Naphthyl-2-methyl-succinic acid + Succinyl-CoA <=> Naphthyl-2-methyl-succinyl-CoA + Succinate  (cytoplasm)
   Genes: KPNIH5_RS17440 and KPNIH5_RS17440

5. salicylate,NADH:oxygen oxidoreductase, EC 1.14.13.1
   3-Methylsalicylate + 2 proton + Nicotinamide adenine dinucleotide - reduced + O2 => 3-Methylcatechol + Carbon dioxide + Water + Nicotinamide adenine dinucleotide  (cytoplasm)
   Genes: KPNIH5_RS17610

Genes: KPNIH5_RS17610, WP_002916855.1, KPNIH5_RS17440